A KEGG organism pathway
Organism: Listeria monocytogenes 10403S (serotype 1/2a) (Prokaryotes > Bacteria > Bacilli > Listeria)
The steps and any description are KEGG's general ones. This genome's genes are matched to them by orthology.

[Reaction sequence 1]
1. D-Glucose 1-phosphate => dTDP-glucose. dTTP + D-Glucose 1-phosphate <=> Diphosphate + dTDP-glucose (R02328, EC 2.7.7.24). Catalysed by glucose-1-phosphate thymidylyltransferase: LMRG_00543.
2. dTDP-glucose => dTDP-4-oxo-6-deoxy-D-glucose. dTDP-glucose <=> dTDP-4-oxo-6-deoxy-D-glucose + H2O (R06513, EC 4.2.1.46). Catalysed by dTDP-glucose 4,6-dehydratase: LMRG_00545.
3. dTDP-4-oxo-6-deoxy-D-glucose <=> dTDP-4-dehydro-beta-L-rhamnose (R06514, EC 5.1.3.13). Catalysed by dTDP-4-dehydrorhamnose 3,5-epimerase: LMRG_00544.
4. dTDP-4-dehydro-beta-L-rhamnose => dTDP-L-rhamnose. dTDP-L-rhamnose + NADP+ <=> dTDP-4-dehydro-beta-L-rhamnose + NADPH + H+ (R02777, EC 1.1.1.133). Catalysed by dTDP-4-dehydrorhamnose reductase: LMRG_00546.

This pathway is Polyketide sugar unit biosynthesis - Listeria monocytogenes 10403S (serotype 1/2a).
KEGG pathway lmt00523
Class: Metabolism > Metabolism of terpenoids and polyketides

[Modules complete in this genome]
* dTDP-L-Rha biosynthesis, Glc-1P => dTDP-L-Rha (M00793)
